De Novo Triacylglycerol Biosynthesis TG(18:0/20:2(11Z,14Z)/22:2(13Z,16Z)) (SMP0074736, PW075752)

Organism: Bos taurus
Category: Metabolic

Reactions:
1. NADH + Dihydroxyacetone phosphate + Hydrogen Ion => NAD + Glycerol 3-phosphate; catalyst: Glycerol-3-phosphate dehydrogenase [NAD(+)], cytoplasmic (GPD1)
2. Stearoyl-CoA + Glycerol 3-phosphate => Coenzyme A + LPA(18:0/0:0); catalyst: Dihydroxyacetone phosphate acyltransferase (GNPAT)
3. Transport: LPA(18:0/0:0) [Mitochondrial Outer Membrane] => LPA(18:0/0:0) [Endoplasmic Reticulum Membrane]
4. LPA(18:0/0:0) + Eicosadienoyl-CoA => Coenzyme A + PA(18:0/20:2(11Z,14Z)); catalyst: 1-acyl-sn-glycerol-3-phosphate acyltransferase alpha (AGPAT1)
5. Water + PA(18:0/20:2(11Z,14Z)) => Phosphate + DG(18:0/20:2(11Z,14Z)/0:0); catalyst: Lipin 1 (LPIN1)
6. Docosadienoyl-CoA + DG(18:0/20:2(11Z,14Z)/0:0) => Coenzyme A + TG(18:0/20:2(11Z,14Z)/22:2(13Z,16Z)); catalyst: Diacylglycerol O-acyltransferase 1 (DGAT1)

Linked pathways:
Glycolysis via Dihydroxyacetone phosphate

Proteins:
Glycerol-3-phosphate dehydrogenase [NAD(+)], cytoplasmic (GPD1, Q5EA88); Dihydroxyacetone phosphate acyltransferase (GNPAT, A4IF87); Lipin 1 (LPIN1, E1BPE8); Diacylglycerol O-acyltransferase 1 (DGAT1, Q8MK44); 1-acyl-sn-glycerol-3-phosphate acyltransferase alpha (AGPAT1, Q95JH2)

Metabolites:
Coenzyme A; DG(18:0/20:2(11Z,14Z)/0:0); Dihydroxyacetone phosphate; Docosadienoyl-CoA; Eicosadienoyl-CoA; Glycerol 3-phosphate; Hydrogen Ion; LPA(18:0/0:0); NAD; NADH; PA(18:0/20:2(11Z,14Z)); Phosphate; Stearoyl-CoA; TG(18:0/20:2(11Z,14Z)/22:2(13Z,16Z)); Water

Summary:
A triglyceride (TG, triacylglycerol, TAG, or triacylglyceride) is an ester derived from glycerol and three fatty acids. Triglycerides are the main constituents of body fat in humans and other animals, as well as vegetable fat. They are also present in the blood to enable the bidirectional transference of adipose fat and blood glucose from the liver, and are a major component of human skin oils (Wikipedia). De novo biosynthesis of triglycerides is also known as the phosphatidic acid pathway, and it is mainly associated with the liver and adipose tissue. All membrane-localized enzymes are coloured dark green in the image. First, dihydroxyacetone phosphate (or glycerone phosphate) from glycolysis is used by the cytosolic enzyme glycerol-3-phosphate dehydrogenase [NAD(+)] to synthesize sn-glycerol 3-phosphate. Second, the mitochondrial outer membrane enzyme glycerol-3-phosphate acyltransferase esterifies an acyl-group to the sn-1 position of sn-glycerol 3-phosphate to form 1-acyl-sn-glycerol 3-phosphate (lysophosphatidic acid or LPA). The next three steps are localized to the endoplasmic reticulum membrane. The enzyme 1-acyl-sn-glycerol-3-phosphate acyltransferase converts LPA into phosphatidic acid (1,2-diacyl-sn-glycerol 3-phosphate) by esterifying an acyl-group to the sn-2 position of the glycerol backbone. Next, magnesium-dependent phosphatidate phosphatase catalyzes the conversion of phosphatidic acid into diacylglycerol. Last, the enzyme diacylglycerol O-acyltransferase synthesizes triacylglycerol from diacylglycerol and a fatty acyl-CoA.